# Triacylglycerol Degradation TG(22:1(13Z)/18:3(9Z,12Z,15Z)/18:2(9Z,12Z)) (SMP0014129, PW014993)

Organism: Arabidopsis thaliana
Category: Metabolic

## Summary
In higher plants, the primary seed storage reserve is triacylglycerol rather than carbohydrates. Thus, triacylglycerol degradation is an important pathway from which plants obtain energy for growth. First, triacylglycerol lipase, an enzyme localized to the oil body (storage vacuole) membrane, catalyzes the conversion of a triglyceride into a 1,2-diglyceride. Second, the predicted enzyme diglyceride lipase (coloured orange in the image) is theorized to catalyze the conversion of a 1,2-diglyceride iinto a 2-acylglycerol. Third, a 2-acylglycerol is spontaneously converted into a 1-monoglyceride. Fourth, acylhydrolase catalyzes the conversion of a 1-monoglyceride into glycerol. Fifth, glycerol kinase catalyzes the conversion of glycerol into glycerol 3-phosphate. Sixth, glycerol-3-phosphate dehydrogenase (coloured dark green in the image), localized to the mitochondrial inner membrane, catalyzes the conversion of glycerol 3-phosphate into glycerone phosphate.

## Proteins
glycerol kinase (NHO1, Q9M8L4); acylhydrolase (DSEL, O49523); glycerol 3-phosphate transporter (?, Z0Z000); glycerol-3-phosphate dehydrogenase (SDP6, Q9SS48); diglyceride lipase (?, Z0Z000); triacylglycerol lipase (SDP1, Q9LZA6)

## Metabolites
Adenosine diphosphate; Adenosine triphosphate; Alpha-Linolenic acid; DG(22:1(13Z)/18:3(9Z,12Z,15Z)/0:0); Erucic acid; Glycerol; Glycerol 3-phosphate; Glycerone phosphate; Hydrogen Ion; Linoleic acid; MG(0:0/18:3(9Z,12Z,15Z)/0:0); MG(18:3(9Z,12Z,15Z)/0:0/0:0); TG(22:1(13Z)/18:3(9Z,12Z,15Z)/18:2(9Z,12Z)); Water; an electron-transfer quinone; electron-transfer quinol

## Reactions
1. Water + TG(22:1(13Z)/18:3(9Z,12Z,15Z)/18:2(9Z,12Z)) => Linoleic acid + Hydrogen Ion + DG(22:1(13Z)/18:3(9Z,12Z,15Z)/0:0); enzyme: triacylglycerol lipase (SDP1); EC 3.1.1.3
2. Water + DG(22:1(13Z)/18:3(9Z,12Z,15Z)/0:0) => MG(0:0/18:3(9Z,12Z,15Z)/0:0) + Hydrogen Ion + Erucic acid; enzyme: diglyceride lipase (?); EC 3.1.1.34/3.1.1.79
3. MG(0:0/18:3(9Z,12Z,15Z)/0:0) => MG(18:3(9Z,12Z,15Z)/0:0/0:0); spontaneous
4. Water + MG(18:3(9Z,12Z,15Z)/0:0/0:0) => Glycerol + Alpha-Linolenic acid + Hydrogen Ion; enzyme: acylhydrolase (DSEL); EC 3.1.1.23
5. Glycerol + Adenosine triphosphate <=> Adenosine diphosphate + Hydrogen Ion + Glycerol 3-phosphate; enzyme: glycerol kinase (NHO1); EC 2.7.1.30
6. Transport: Glycerol 3-phosphate [Cytosol] => Glycerol 3-phosphate [Mitochondrial Inner Membrane]; transporter: glycerol 3-phosphate transporter (?)
7. Glycerol 3-phosphate + an electron-transfer quinone => Glycerone phosphate + electron-transfer quinol; enzyme: glycerol-3-phosphate dehydrogenase (SDP6); EC 1.1.5.3

## Linked pathways
diacylglycerol and triacylglycerol biosynthesis via TG(22:1(13Z)/18:3(9Z,12Z,15Z)/18:2(9Z,12Z))

## References
PMID 22303259, PMID 21477884, PMID 14756771, PMID 12586344